A KEGG organism pathway
Organism: Plantactinospora sp. KBS50 (Prokaryotes > Bacteria > Actinomycetota > Plantactinospora)
Projected from a reference pathway through KEGG orthologs, so not all of it need apply to this organism.

Reactions
* UDP-N-acetyl-alpha-D-glucosamine => UDP-N-acetyl-3-(1-carboxyvinyl)-D-glucosamine. Phosphoenolpyruvate + UDP-N-acetyl-alpha-D-glucosamine <=> UDP-N-acetyl-3-(1-carboxyvinyl)-D-glucosamine + Orthophosphate (R00660, EC 2.5.1.7). Catalysed by UDP-N-acetylglucosamine 1-carboxyvinyltransferase: murA (CIK06_20835), murA (CIK06_23215).
* UDP-N-acetyl-3-(1-carboxyvinyl)-D-glucosamine => UDP-N-acetylmuramate. UDP-N-acetylmuramate + NAD+ <=> UDP-N-acetyl-3-(1-carboxyvinyl)-D-glucosamine + NADH + H+ (R03191, EC 1.3.1.98). Catalysed by UDP-N-acetylmuramate dehydrogenase: CIK06_26215.
* UDP-N-acetylmuramate => UDP-N-acetylmuramoyl-L-alanine. ATP + UDP-N-acetylmuramate + L-Alanine <=> ADP + Orthophosphate + UDP-N-acetylmuramoyl-L-alanine (R03193, EC 6.3.2.8). Catalysed by UDP-N-acetylmuramate--alanine ligase: murC (CIK06_20340).
* UDP-N-acetylmuramoyl-L-alanyl-gamma-D-glutamyl-L-lysine + D-Alanyl-D-alanine => UDPMurNAc(oyl-L-Ala-D-gamma-Glu-L-Lys-D-Ala-D-Ala). ATP + UDP-N-acetylmuramoyl-L-alanyl-gamma-D-glutamyl-L-lysine + D-Alanyl-D-alanine <=> ADP + Orthophosphate + UDPMurNAc(oyl-L-Ala-D-gamma-Glu-L-Lys-D-Ala-D-Ala) (R04573, EC 6.3.2.10). Catalysed by UDP-N-acetylmuramoyl-tripeptide--D-alanyl-D-alanine ligase: CIK06_20360.
* UDPMurNAc(oyl-L-Ala-D-gamma-Glu-L-Lys-D-Ala-D-Ala) + di-trans,poly-cis-Undecaprenyl phosphate => MurAc(oyl-L-Ala-D-gamma-Glu-L-Lys-D-Ala-D-Ala)-diphospho-undecaprenol. UDPMurNAc(oyl-L-Ala-D-gamma-Glu-L-Lys-D-Ala-D-Ala) + di-trans,poly-cis-Undecaprenyl phosphate <=> UMP + MurAc(oyl-L-Ala-D-gamma-Glu-L-Lys-D-Ala-D-Ala)-diphospho-undecaprenol (R05629, EC 2.7.8.13). Catalysed by phospho-N-acetylmuramoyl-pentapeptide-transferase: CIK06_09930, CIK06_20355.
* MurAc(oyl-L-Ala-D-gamma-Glu-L-Lys-D-Ala-D-Ala)-diphospho-undecaprenol => Undecaprenyl-diphospho-N-acetylmuramoyl-(N-acetylglucosamine)-L-alanyl-gamma-D-glutamyl-L-lysyl-D-alanyl-D-alanine. MurAc(oyl-L-Ala-D-gamma-Glu-L-Lys-D-Ala-D-Ala)-diphospho-undecaprenol + UDP-N-acetyl-alpha-D-glucosamine <=> Undecaprenyl-diphospho-N-acetylmuramoyl-(N-acetylglucosamine)-L-alanyl-gamma-D-glutamyl-L-lysyl-D-alanyl-D-alanine + UDP (R05662, EC 2.4.1.227). Catalysed by UDP-N-acetylglucosamine--N-acetylmuramyl-(pentapeptide) pyrophosphoryl-undecaprenol N-acetylglucosamine transferase: murG (CIK06_20345).
* Undecaprenyl-diphospho-N-acetylmuramoyl-(N-acetylglucosamine)-L-alanyl-gamma-D-glutamyl-L-lysyl-D-alanyl-D-alanine => Undecaprenyl-diphospho-N-acetylmuramoyl-(N-acetylglucosamine)-L-alanyl-D-isoglutaminyl-L-lysyl-D-alanyl-D-alanine. ATP + Undecaprenyl-diphospho-N-acetylmuramoyl-(N-acetylglucosamine)-L-alanyl-gamma-D-glutamyl-L-lysyl-D-alanyl-D-alanine + Ammonia <=> ADP + Orthophosphate + Undecaprenyl-diphospho-N-acetylmuramoyl-(N-acetylglucosamine)-L-alanyl-D-isoglutaminyl-L-lysyl-D-alanyl-D-alanine (R05030, EC 6.3.5.13). Catalysed by lipid II isoglutaminyl synthase (glutamine-hydrolysing): CIK06_20395; lipid II isoglutaminyl synthase (glutamine-hydrolysing): CIK06_20390.
* UDP-N-acetylmuramoyl-L-alanyl-D-glutamate => UDP-N-acetylmuramoyl-L-alanyl-gamma-D-glutamyl-meso-2,6-diaminopimelate. ATP + UDP-N-acetylmuramoyl-L-alanyl-D-glutamate + meso-2,6-Diaminoheptanedioate <=> ADP + Orthophosphate + UDP-N-acetylmuramoyl-L-alanyl-gamma-D-glutamyl-meso-2,6-diaminopimelate (R02788, EC 6.3.2.13). Catalysed by UDP-N-acetylmuramoyl-L-alanyl-D-glutamate--2,6-diaminopimelate ligase: CIK06_20365.
* UDP-N-acetylmuramoyl-L-alanyl-gamma-D-glutamyl-meso-2,6-diaminopimelate + D-Alanyl-D-alanine => UDP-N-acetylmuramoyl-L-alanyl-D-glutamyl-6-carboxy-L-lysyl-D-alanyl-D-alanine. ATP + UDP-N-acetylmuramoyl-L-alanyl-gamma-D-glutamyl-meso-2,6-diaminopimelate + D-Alanyl-D-alanine <=> ADP + Orthophosphate + UDP-N-acetylmuramoyl-L-alanyl-D-glutamyl-6-carboxy-L-lysyl-D-alanyl-D-alanine (R04617, EC 6.3.2.10). Catalysed by UDP-N-acetylmuramoyl-tripeptide--D-alanyl-D-alanine ligase: CIK06_20360.
* UDP-N-acetylmuramoyl-L-alanyl-D-glutamyl-6-carboxy-L-lysyl-D-alanyl-D-alanine + di-trans,poly-cis-Undecaprenyl phosphate => Undecaprenyl-diphospho-N-acetylmuramoyl-L-alanyl-D-glutamyl-meso-2,6-diaminopimeloyl-D-alanyl-D-alanine. UDP-N-acetylmuramoyl-L-alanyl-D-glutamyl-6-carboxy-L-lysyl-D-alanyl-D-alanine + di-trans,poly-cis-Undecaprenyl phosphate <=> UMP + Undecaprenyl-diphospho-N-acetylmuramoyl-L-alanyl-D-glutamyl-meso-2,6-diaminopimeloyl-D-alanyl-D-alanine (R05630, EC 2.7.8.13). Catalysed by phospho-N-acetylmuramoyl-pentapeptide-transferase: CIK06_09930, CIK06_20355.
* Undecaprenyl-diphospho-N-acetylmuramoyl-L-alanyl-D-glutamyl-meso-2,6-diaminopimeloyl-D-alanyl-D-alanine => Undecaprenyl-diphospho-N-acetylmuramoyl-(N-acetylglucosamine)-L-alanyl-D-glutamyl-meso-2,6-diaminopimeloyl-D-alanyl-D-alanine. Undecaprenyl-diphospho-N-acetylmuramoyl-L-alanyl-D-glutamyl-meso-2,6-diaminopimeloyl-D-alanyl-D-alanine + UDP-N-acetyl-alpha-D-glucosamine <=> Undecaprenyl-diphospho-N-acetylmuramoyl-(N-acetylglucosamine)-L-alanyl-D-glutamyl-meso-2,6-diaminopimeloyl-D-alanyl-D-alanine + UDP (R05032, EC 2.4.1.227). Catalysed by UDP-N-acetylglucosamine--N-acetylmuramyl-(pentapeptide) pyrophosphoryl-undecaprenol N-acetylglucosamine transferase: murG.
* UDP-N-acetylmuramoyl-L-alanine => UDP-N-acetyl-alpha-D-muramoyl-L-alanyl-L-glutamate. ATP + UDP-N-acetylmuramoyl-L-alanine + L-Glutamate <=> ADP + Orthophosphate + UDP-N-acetyl-alpha-D-muramoyl-L-alanyl-L-glutamate (R12272, EC 6.3.2.53). Catalysed by UDP-N-acetylmuramoyl-L-alanine---L-glutamate ligase: CIK06_19240.
* UDP-N-acetyl-alpha-D-muramoyl-L-alanyl-L-glutamate => UDP-N-acetylmuramoyl-L-alanyl-D-glutamate. ATP + UDP-N-acetyl-alpha-D-muramoyl-L-alanyl-L-glutamate + H2O <=> AMP + Diphosphate + UDP-N-acetylmuramoyl-L-alanyl-D-glutamate (R12271, EC 5.1.1.23). Catalysed by UDP-N-acetyl-alpha-D-muramoyl-L-alanyl-L-glutamate epimerase: CIK06_19245.
* UDP-N-acetyl-3-(1-carboxyvinyl)-D-glucosamine => UDP-N-acetylmuramate. UDP-N-acetylmuramate + NADP+ <=> UDP-N-acetyl-3-(1-carboxyvinyl)-D-glucosamine + NADPH + H+ (R03192, EC 1.3.1.98). Catalysed by UDP-N-acetylmuramate dehydrogenase: CIK06_26215.
* D-Alanine <=> D-Alanyl-D-alanine. ATP + 2 D-Alanine <=> ADP + Orthophosphate + D-Alanyl-D-alanine (R01150, EC 6.3.2.4). Catalysed by D-alanine-D-alanine ligase: CIK06_06960, CIK06_28935.
* di-trans,poly-cis-Undecaprenyl diphosphate => di-trans,poly-cis-Undecaprenyl phosphate. di-trans,poly-cis-Undecaprenyl diphosphate + H2O <=> di-trans,poly-cis-Undecaprenyl phosphate + Orthophosphate (R05627, EC 3.6.1.27). Catalysed by undecaprenyl-diphosphatase: CIK06_13870.

Other genes on the map
* CIK06_00455: cell cycle protein [K03588; EC 2.4.99.28]
* CIK06_20350: cell cycle protein [K03588; EC 2.4.99.28]
* CIK06_20370: penicillin-binding protein [K03587; EC 3.4.16.4]
* CIK06_00460: peptidoglycan glycosyltransferase [K05364]
* CIK06_11810: D-alanyl-D-alanine carboxypeptidase [K07258; EC 3.4.16.4]
* CIK06_15240: D-alanyl-D-alanine carboxypeptidase [K07258; EC 3.4.16.4]
* CIK06_22315: D-alanyl-D-alanine carboxypeptidase [K07258; EC 3.4.16.4]

The pathway described above: Peptidoglycan biosynthesis - Plantactinospora sp. KBS50
KEGG pathway plk00550
Class: Metabolism > Glycan biosynthesis and metabolism
